AGORA2 Streptococcus mitis 11 5: Glutathione metabolism
Organism: Streptococcus mitis 11 5
4 reactions and 3 genes.

reaction | equation | compartment | EC | gene rule | PMID
Alanyl Aminopeptidase (Cys-Gly) | L-cysteinylglycine + H2O => L-cysteine + Glycine | cytosol | 3.4.11.1, 3.4.11.2, 3.4.11.23, 3.4.13.-, 3.4.13.18 | D064_RS11500 or WP_004254270.1 | -
Gamma-glutamyltransferase | L-cysteinylglycine + L-glutamate => Reduced glutathione + H2O | cytosol | 2.3.2.2 | - | -
Glutathione: 15-HPETE oxidoreductase | 15(S)-HPETE(1-) + 2 Reduced glutathione <=> Oxidized glutathione + H2O + (15S)-15-Hydroxy-5,8,11-cis-13-trans-eicosatetraenoate | cytosol | - | WP_004256381.1 | -
Glutathione Peroxidase | 2 Reduced glutathione + Hydrogen peroxide => Oxidized glutathione + 2 H2O | cytosol | 1.11.1.9 | WP_004256381.1 or WP_004256381.1 | -

Genes: D064_RS11500, WP_004254270.1, WP_004256381.1